Valine, leucine and isoleucine degradation in an organism or community that the file does not name
Subsystem of MegaModel for ASV00410;seqs=51580;samples=142 from 2 members (ModelSEED/MicrobiomeNotebooks), a genome-scale metabolic model of an organism or community that the file does not name. It holds 3 reactions and 1 gene.
The model file names no subsystems; reactions are grouped by the subsystem or pathway that their identifiers have in BiGG, VMH, KEGG or MetaCyc, so a group may be only a fragment of its pathway.

- (2S,3S)-3-hydroxy-2-methylbutanoyl-CoA(4-) + NAD+ ⇌ 2-methylacetoacetyl-CoA(4-) + H+ + NADH in the cytosol. 3-hydroxyacyl-CoA dehydrogenase (2-Methylacetoacetyl-CoA) (EC 1.1.1.35), encoded by (g.24438.CDS.173 and unknown gene) or g.24438.CDS.173.
- 4-methyl-2-oxopentanoate + CoA + NAD+ ⇌ CO2 + Isovaleryl-CoA + NADH in the cytosol. 2-oxoisovalerate dehydrogenase (acylating; 4-methyl-2-oxopentaoate) (EC 1.2.1.25), no gene assigned.
- 3-methyl-2-oxopentanoate + CoA + NAD+ → 2-methylbutanoyl-CoA(4-) + CO2 + NADH in the cytosol. 2-oxoisovalerate dehydrogenase (acylating; 3-methyl-2-oxopentanoate) (EC 1.2.1.25), no gene assigned.